A KEGG organism pathway
Organism: Zymomonas mobilis subsp. pomaceae ATCC 29192 (Prokaryotes > Bacteria > Alphaproteobacteria > Zymomonas)
Genes are placed on KEGG's reference pathway by orthology. The organism may not use every step.

## Genes
* Zymop_R0039: 16S ribosomal RNA [K01977]
* Zymop_R0045: 16S ribosomal RNA [K01977]
* Zymop_R0054: 16S ribosomal RNA [K01977]
* Zymop_R0042: 23S ribosomal RNA [K01980]
* Zymop_R0048: 23S ribosomal RNA [K01980]
* Zymop_R0057: 23S ribosomal RNA [K01980]
* Zymop_R0043: 5S ribosomal RNA [K01985]
* Zymop_R0049: 5S ribosomal RNA [K01985]
* Zymop_R0058: 5S ribosomal RNA [K01985]
* Zymop_1332: ribosomal protein S1 [K02945]
* Zymop_0141: ribosomal protein S2 [K02967]
* Zymop_0693: ribosomal protein S3 [K02982]
* Zymop_1695: ribosomal protein S4 [K02986]
* Zymop_0682: ribosomal protein S5 [K02988]
* Zymop_0083: ribosomal protein S6 [K02990]
* Zymop_0703: ribosomal protein S7 [K02992]
* Zymop_0685: ribosomal protein S8 [K02994]
* Zymop_0384: ribosomal protein S9 [K02996]
* Zymop_0700: ribosomal protein S10 [K02946]
* Zymop_0676: 30S ribosomal protein S11 [K02948]
* Zymop_0704: ribosomal protein S12 [K02950]
* Zymop_0677: 30S ribosomal protein S13 [K02952]
* Zymop_0686: ribosomal protein S14 [K02954]
* Zymop_0665: ribosomal protein S15 [K02956]
* Zymop_0212: ribosomal protein S16 [K02959]
* Zymop_0690: 30S ribosomal protein S17 [K02961]
* Zymop_0082: ribosomal protein S18 [K02963]
* Zymop_0695: ribosomal protein S19 [K02965]
* Zymop_0001: ribosomal protein S20 [K02968]
* Zymop_1404: ribosomal protein S21 [K02970]
* Zymop_0513: ribosomal protein L1 [K02863]
* Zymop_0696: ribosomal protein L2 [K02886]
* Zymop_0699: 50S ribosomal protein L3 [K02906]
* Zymop_0698: ribosomal protein L4/L1e [K02926]
* Zymop_0687: ribosomal protein L5 [K02931]
* Zymop_0684: ribosomal protein L6 [K02933]
* Zymop_0081: ribosomal protein L9 [K02939]
* Zymop_0512: ribosomal protein L10 [K02864]
* Zymop_0514: ribosomal protein L11 [K02867]
* Zymop_0511: ribosomal protein L7/L12 [K02935]
* Zymop_0383: ribosomal protein L13 [K02871]
* Zymop_0689: ribosomal protein L14 [K02874]
* Zymop_0680: ribosomal protein L15 [K02876]
* Zymop_0692: ribosomal protein L16 [K02878]
* Zymop_0674: ribosomal protein L17 [K02879]
* Zymop_0683: ribosomal protein L18 [K02881]
* Zymop_0209: ribosomal protein L19 [K02884]
* Zymop_1581: ribosomal protein L20 [K02887]
* Zymop_0952: ribosomal protein L21 [K02888]
* Zymop_0694: ribosomal protein L22 [K02890]
* Zymop_0697: Ribosomal protein L25/L23 [K02892]
* Zymop_0688: ribosomal protein L24 [K02895]
* Zymop_1211: ribosomal 5S rRNA E-loop binding protein Ctc/L25/TL5 [K02897]
* Zymop_0953: ribosomal protein L27 [K02899]
* Zymop_0892: ribosomal protein L28 [K02902]
* Zymop_0691: ribosomal protein L29 [K02904]
* Zymop_0681: ribosomal protein L30 [K02907]
* Zymop_0152: ribosomal protein L31 [K02909]
* Zymop_1221: ribosomal protein L32 [K02911]
* Zymop_0923: ribosomal protein L33 [K02913]
* Zymop_1580: ribosomal protein L35 [K02916]
* Zymop_0068: ribosomal protein L36 [K02919]

The pathway described above: Ribosome - Zymomonas mobilis subsp. pomaceae ATCC 29192
KEGG pathway zmp03010
Class: Genetic Information Processing > Translation
